Novobiocin biosynthesis in Chlamydia trachomatis serovar L2b (strain UCH-1/proctitis)
Subsystem of Path2Models BMID000000141995, a genome-scale metabolic model of Chlamydia trachomatis serovar L2b (strain UCH-1/proctitis). It holds 1 reaction and 1 gene.
The model assigns no subsystems; reactions are grouped by the KEGG pathway of their KEGG reaction, so a group may be only a fragment of its pathway. Arrows are two-way because the pipeline did not curate directions.

1. L-tyrosine:2-oxoglutarate aminotransferase, EC 2.6.1.1, 2.6.1.5, 2.6.1.57, 2.6.1.9
   2-oxoglutarate + L-tyrosine zwitterion <-> 3-(4-hydroxyphenyl)pyruvate + L-glutamate  (intracellular)
   Genes: CTLon_0005